AGORA2 Enterococcus faecalis CH19: Glyoxylate and dicarboxylate metabolism
Organism: Enterococcus faecalis CH19
3 reactions and 2 genes.

1. Phosphoglycolate Phosphatase, EC 3.1.3.18
   2-phosphonatoglycolate(3-) + H2O -> glycolate + phosphate  (cytosol)
   Genes: UCS_RS17455

2. tartronate semialdehyde reductase irreversible
   2-Hydroxy-3-oxopropanoate + H+ + NADH -> D-glycerate + NAD+  (cytosol)
   Genes: UCS_RS17305

3. tartronate semialdehyde reductase, NADP, EC 1.1.1.60
   2-Hydroxy-3-oxopropanoate + H+ + NADPH <-> D-glycerate + NADP+  (cytosol)
   Genes: UCS_RS17305

Genes: UCS_RS17455, UCS_RS17305